SRR9220387.asm1 (Gibbons-Lab/2021_microbiome_course_data): Sulfur metabolism
Organism: an organism or community that the file does not name
5 reactions and 5 genes.
The model file names no subsystems; reactions are grouped by the subsystem or pathway that their identifiers have in BiGG, VMH, KEGG or MetaCyc, so a group may be only a fragment of its pathway.

reaction | equation | compartment | EC | gene rule | PMID
APSR: Adenosine 5'-phosphosulfate reductase; | Adenosine 5'-phosphosulfate + Reduced thioredoxin => AMP + 2 H+ + Sulfite + Oxidized thioredoxin | cytosol | 1.8.4.10 | k141_117_24 or k141_129_16 or k141_146_41 | -
APSR2: Adenosine 5  phosphosulfate reductase | Adenosine 5'-phosphosulfate + Glutaredoxin (reduced) => AMP + Glutaredoxin (oxidized) + 2 H+ + Sulfite | cytosol | - | k141_65_17 | -
FDMO5: FMNH2 dependent monooxygenase  pentanesulfonate | Reduced FMN + O2 + Pentanesulfonate => FMN C17H19N4O9P + H2O + H+ + Pentanal + Sulfite | cytosol | - | k141_29_93 | -
FDMOtau: FMNH2 dependent monooxygenase | Reduced FMN + O2 + Taurine => Aminoacetaldehyde + FMN C17H19N4O9P + H2O + H+ + Sulfite | cytosol | - | k141_29_93 | -
ALDD31: Aminoacetaldehyde oxidation | Aminoacetaldehyde + H2O + NAD+ <=> Glycine + 2 H+ + NADH | cytosol | - | - | -

Genes: k141_117_24, k141_129_16, k141_146_41, k141_65_17, k141_29_93